Geraniol degradation in Salmonella enterica subsp enterica serovar Newport str SH111077
Subsystem of AGORA2 Salmonella enterica subsp enterica serovar Newport str SH111077, a genome-scale metabolic model of Salmonella enterica subsp enterica serovar Newport str SH111077, version 2.01. It holds 4 reactions and 9 genes.

- Geranyl diphosphate + Water <=> (3R)-Linalool + Diphosphate in the cytosol. geranyl-diphosphate diphosphate-lyase [(3R)-linalool-forming], encoded by G206_RS33140 or WP_000424187.1.
- Water + Nicotinamide adenine dinucleotide + trans-Citral <=> Geranic acid + 2 proton + Nicotinamide adenine dinucleotide - reduced in the cytosol. geranial:NAD+ oxidoreductase, encoded by WP_000799940.1 or WP_001289141.1 or G206_RS31950.
- 3-Hydroxy-5-methylhex-4-enoyl-CoA + Nicotinamide adenine dinucleotide <=> 5-Methyl-3-oxo-4-hexenoyl-CoA + proton + Nicotinamide adenine dinucleotide - reduced in the cytosol. 3-hydroxy-5-methylhex-4-enoyl-CoA:NAD+ oxidoreductase, encoded by G206_RS37850 or G206_RS44910.
- 3-Hydroxy-3-(4-methylpent-3-en-1-yl)glutaryl-CoA <=> 7-Methyl-3-oxo-6-octenoyl-CoA + Acetate in the cytosol. 3-hydroxy-3-(4-methylpent-3-en-1-yl)glutaryl-CoA acetate-lyase, encoded by G206_RS29030 or WP_001029665.1.

Genes: G206_RS33140, WP_000424187.1, WP_000799940.1, WP_001289141.1, G206_RS31950, G206_RS37850, G206_RS44910, G206_RS29030, WP_001029665.1